model_lp12 (SystemsBioinformatics/pub-data), a genome-scale metabolic model of Lactiplantibacillus plantarum WCFS1: subsystems with one or two reactions

1. R01763 (Benzylalcohol+NAD+<=>Benzaldehyde+NADH+H+)
   Benzyl alcohol + NAD+ ⇌ Benzaldehyde + H+ + NADH  (C 00001)
   Genes: lp_3054
Subsystem: Toluene degradation

1. R10783 (3-Hexenal+NADH+H+<=>3-Hexenol+NAD+)
   H+ + 3-Hexenal + NADH ⇌ NAD+ + 3-Hexenol  (C 00001)
   Genes: lp_2873 or lp_1665
Subsystem: alpha-Linolenic acid metabolism

1. R02317 ((S)-2,3,4,5-Tetrahydropyridine-2-carboxylate+H2O<=>L-2-Aminoadipate6-semialdehyde)
   (S)-2,3,4,5-Tetrahydropyridine-2-carboxylate + H2O ⇌ L-2-Aminoadipate 6-semialdehyde  (C 00001)
2. R00694 (L-Phenylalanine+2-Oxoglutarate<=>Phenylpyruvate+L-Glutamate)
   L-Phenylalanine + 2-Oxoglutarate ⇌ L-Glutamate + Phenylpyruvate  (C 00001)
   Genes: lp_1407 or lp_2551
Subsystem: Tropane, piperidine and pyridine alkaloid biosynthesis

1. R06363 (Penicillin+H2O<=>Penicilloicacid)
   Penicillin + H2O ⇌ Penicilloic acid  (C 00001)
   Genes: lp_2341 or lp_2385 or lp_0041 or lp_3312 or lp_0469
Subsystem: Penicillin and cephalosporin biosynthesis

1. R06650 (Tetrangomycin<=>Tetrangulol+H2O)
   Tetrangomycin ⇌ Tetrangulol + H2O  (C 00001)
Subsystem: Biosynthesis of type II polyketide products

1. R09885 (9alpha-Hydroxyandrosta-1,4-diene-3,17-dione<=>3-Hydroxy-9,10-secoandrosta-1,3,5(10)-triene-9,17-dione)
   9alpha-Hydroxyandrosta-1,4-diene-3,17-dione ⇌ 3-Hydroxy-9,10-secoandrosta-1,3,5(10)-triene-9,17-dione  (C 00001)
Subsystem: Steroid degradation

1. R01009 (GDP-mannose+Dolichylphosphate<=>GDP+DolichylphosphateD-mannose)
   GDP-mannose + Dolichyl phosphate ⇌ GDP + Dolichyl phosphate D-mannose  (C 00001)
   Genes: lp_1524
Subsystem: N-Glycan biosynthesis

1. R02340 (Indoleglycerolphosphate<=>Indole+D-Glyceraldehyde3-phosphate)
   Indoleglycerol phosphate ⇌ D-Glyceraldehyde 3-phosphate + Indole  (C 00001)
   Genes: lp_1658 or lp_1657
Subsystem: Benzoxazinoid biosynthesis

1. R09391 ((4S)-7-Hydroxy-4-isopropenyl-7-methyl-2-oxo-oxepanone<=>(3S)-3-Isopropenyl-6-oxoheptanoate)
   (4S)-7-Hydroxy-4-isopropenyl-7-methyl-2-oxo-oxepanone ⇌ (3S)-3-Isopropenyl-6-oxoheptanoate  (C 00001)
2. R09392 ((4R)-7-Hydroxy-4-isopropenyl-7-methyl-2-oxo-oxepanone<=>(3R)-3-Isopropenyl-6-oxoheptanoate)
   (4R)-7-Hydroxy-4-isopropenyl-7-methyl-2-oxo-oxepanone ⇌ (3R)-3-Isopropenyl-6-oxoheptanoate  (C 00001)
Subsystem: Limonene and pinene degradation

1. R00401 (L-Alanine<=>D-Alanine)
   L-Alanine ⇌ D-Alanine  (C 00001)
   Genes: lp_0523
2. R01150 (ATP+2D-Alanine<=>ADP+Orthophosphate+D-Alanyl-D-alanine)
   ATP + 2 D-Alanine ⇌ D-Alanyl-D-alanine + ADP + Orthophosphate  (C 00001)
   Genes: lp_2345
Subsystem: D-Alanine metabolism

1. R01978 ((S)-3-Hydroxy-3-methylglutaryl-CoA+CoA<=>Acetyl-CoA+H2O+Acetoacetyl-CoA)
   (S)-3-Hydroxy-3-methylglutaryl-CoA + CoA ⇌ Acetoacetyl-CoA + Acetyl-CoA + H2O  (C 00001)
   Genes: lp_2067
Subsystem: Synthesis and degradation of ketone bodies

1. R04014 (Dodecanoyl-[acyl-carrierprotein]+H2O<=>Acyl-carrierprotein+Dodecanoicacid)
   Dodecanoyl-[acyl-carrier protein] + H2O ⇌ Dodecanoic acid + Acyl-carrier protein  (C 00001)
   Genes: lp_0708
Subsystem: Prodigiosin biosynthesis

1. R11064 (L-Anticapsin+L-Alanine+ATP<=>Bacilysin+Orthophosphate+ADP)
   L-Alanine + L-Anticapsin + ATP ⇌ ADP + Bacilysin + Orthophosphate  (C 00001)
   Genes: lp_0493
2. R00586 (L-Serine+Acetyl-CoA<=>O-Acetyl-L-serine+CoA)
   Acetyl-CoA + L-Serine ⇌ CoA + O-Acetyl-L-serine  (C 00001)
   Genes: lp_0254
Subsystem: Biosynthesis of secondary metabolites - unclassified

1. R00299 (ATP+D-Glucose<=>ADP+D-Glucose6-phosphate)
   D-Glucose + ATP ⇌ D-Glucose 6-phosphate + ADP  (C 00001)
   Genes: lp_1573 or lp_3172
Subsystem: Neomycin, kanamycin and gentamicin biosynthesis

1. R06010 (GM1+H2O<=>GM2+D-Galactose)
   H2O + GM1 ⇌ D-Galactose + GM2  (C 00001)
   Genes: lp_3484 or lp_3469 or lp_3483
2. R06004 (GM2+H2O<=>GM3+N-Acetyl-D-galactosamine)
   H2O + GM2 ⇌ GM3 + N-Acetyl-D-galactosamine  (C 00001)
   Genes: lp_3645
Subsystem: Glycosphingolipid biosynthesis - ganglio series

1. R06590 (Aminofructose6-phosphate+D-Ribose5-phosphate<=>Iminoerythrose4-phosphate+Sedoheptulose7-phosphate)
   D-Ribose 5-phosphate + Aminofructose 6-phosphate ⇌ Sedoheptulose 7-phosphate + Iminoerythrose 4-phosphate  (C 00001)
   Genes: lp_3538 or lp_1083 or lp_0491
Subsystem: Biosynthesis of ansamycins

1. R00239 (ATP+L-Glutamate<=>ADP+L-Glutamyl5-phosphate)
   L-Glutamate + ATP ⇌ L-Glutamyl 5-phosphate + ADP  (C 00001)
   Genes: lp_0016
2. R03313 (L-Glutamate5-semialdehyde+Orthophosphate+NADP+<=>L-Glutamyl5-phosphate+NADPH+H+)
   L-Glutamate 5-semialdehyde + NADP+ + Orthophosphate ⇌ L-Glutamyl 5-phosphate + NADPH + H+  (C 00001)
   Genes: lp_0017
Subsystem: Carbapenem biosynthesis

1. R01122 (Dimethylallyldiphosphate+tRNA<=>Diphosphate+tRNAcontaining6-isopentenyladenosine)
   Dimethylallyl diphosphate + tRNA ⇌ tRNA containing 6-isopentenyladenosine + Diphosphate  (C 00001)
   Genes: lp_1579
Subsystem: Zeatin biosynthesis

1. R02540 (2-Phenylacetamide+H2O<=>Phenylaceticacid+Ammonia)
   2-Phenylacetamide + H2O ⇌ Phenylacetic acid + Ammonia  (C 00001)
   Genes: lp_0433
2. R05551 (Acrylicacid+Ammonia<=>Acrylamide+H2O)
   Acrylic acid + Ammonia ⇌ Acrylamide + H2O  (C 00001)
   Genes: lp_0433
Subsystem: Styrene degradation

1. R05963 (H2O+Globoside<=>N-Acetyl-D-galactosamine+Globotriaosylceramide)
   Globoside + H2O ⇌ Globotriaosylceramide + N-Acetyl-D-galactosamine  (C 00001)
   Genes: lp_3645
2. R05961 (H2O+Globotriaosylceramide<=>D-Galactose+Lactosylceramide)
   Globotriaosylceramide + H2O ⇌ D-Galactose + Lactosylceramide  (C 00001)
   Genes: lp_3485
Subsystem: Glycosphingolipid biosynthesis - globo and isoglobo series

1. R00623 (Primaryalcohol+NAD+<=>Aldehyde+NADH+H+)
   Primary alcohol + NAD+ ⇌ Aldehyde + H+ + NADH  (C 00001)
   Genes: lp_1665 or lp_2873
2. R01280 (ATP+Hexadecanoicacid+CoA<=>AMP+Palmitoyl-CoA+Diphosphate)
   CoA + Hexadecanoic acid + ATP ⇌ Palmitoyl-CoA + AMP + Diphosphate  (C 00001)
   Genes: lp_0581
Subsystem: Fatty acid degradation

1. R03096 ((Indol-3-yl)acetamide+H2O<=>Indole-3-acetate+Ammonia)
   (Indol-3-yl)acetamide + H2O ⇌ Indole-3-acetate + Ammonia  (C 00001)
   Genes: lp_0433
Subsystem: Tryptophan metabolism

1. R08020 (44-Hydroxylamino-2,6-dinitrotoluene+Oxygen<=>22,2',6,6'-Tetranitro-4,4'-azoxytoluene+4H2O)
   4 4-Hydroxylamino-2,6-dinitrotoluene + Oxygen ⇌ 2 2,2'',6,6''-Tetranitro-4,4''-azoxytoluene + 4 H2O  (C 00001)
Subsystem: Nitrotoluene degradation

1. R06917 (1-Hydroxymethylnaphthalene+NAD+<=>1-Naphthaldehyde+NADH+H+)
   1-Hydroxymethylnaphthalene + NAD+ ⇌ 1-Naphthaldehyde + H+ + NADH  (C 00001)
   Genes: lp_2873 or lp_1665
2. R06927 ((2-Naphthyl)methanol+NAD+<=>2-Naphthaldehyde+NADH+H+)
   (2-Naphthyl)methanol + NAD+ ⇌ 2-Naphthaldehyde + H+ + NADH  (C 00001)
   Genes: lp_2873 or lp_1665
Subsystem: Naphthalene degradation

1. R00742 (ATP+Acetyl-CoA+HCO3-<=>ADP+Orthophosphate+Malonyl-CoA)
   HCO3- + Acetyl-CoA + ATP ⇌ ADP + Malonyl-CoA + Orthophosphate  (C 00001)
   Genes: lp_1678 or lp_0592 or lp_0589 or lp_1680 or lp_0590
Subsystem: Aflatoxin biosynthesis

1. R04152 (2-Aminoethylphosphonate+Pyruvate<=>Phosphonoacetaldehyde+L-Alanine)
   Pyruvate + 2-Aminoethylphosphonate ⇌ L-Alanine + Phosphonoacetaldehyde  (C 00001)
   Genes: lp_0710
2. R00747 (Phosphonoacetaldehyde+H2O<=>Acetaldehyde+Orthophosphate)
   Phosphonoacetaldehyde + H2O ⇌ Acetaldehyde + Orthophosphate  (C 00001)
   Genes: lp_0711
Subsystem: Phosphonate and phosphinate metabolism

1. R00734 (L-Tyrosine+2-Oxoglutarate<=>3-(4-Hydroxyphenyl)pyruvate+L-Glutamate)
   L-Tyrosine + 2-Oxoglutarate ⇌ L-Glutamate + 3-(4-Hydroxyphenyl)pyruvate  (C 00001)
   Genes: lp_2551 or lp_1407
Subsystem: Novobiocin biosynthesis

1. R03627 (Linoleate<=>Rumenicacid)
   Linoleate ⇌ Rumenic acid  (C 00001)
   Genes: lp_0139
Subsystem: Linoleic acid metabolism

1. R02328 (dTTP+D-Glucose1-phosphate<=>Diphosphate+dTDP-glucose)
   D-Glucose 1-phosphate + dTTP ⇌ dTDP-glucose + Diphosphate  (C 00001)
   Genes: lp_1186
2. R06513 (dTDP-glucose<=>dTDP-4-oxo-6-deoxy-D-glucose+H2O)
   dTDP-glucose ⇌ H2O + dTDP-4-oxo-6-deoxy-D-glucose  (C 00001)
   Genes: lp_1189
Subsystem: Acarbose and validamycin biosynthesis

1. R02921 (CTP+D-Ribitol5-phosphate<=>Diphosphate+CDP-ribitol)
   D-Ribitol 5-phosphate + CTP ⇌ CDP-ribitol + Diphosphate  (C 00001)
   Genes: lp_1816
Subsystem: Mannose type O-glycan biosynthesis

1. R07948 (22,3,6-Trihydroxypyridine+2Oxygen<=>Bluepigment+2Hydrogenperoxide)
   2 2,3,6-Trihydroxypyridine + 2 Oxygen ⇌ Blue pigment + 2 Hydrogen peroxide  (C 00001)
Subsystem: Non enzymatic

1. R06513 (dTDP-glucose<=>dTDP-4-oxo-6-deoxy-D-glucose+H2O)
   dTDP-glucose ⇌ H2O + dTDP-4-oxo-6-deoxy-D-glucose  (C 00001)
   Genes: lp_1189
Subsystem: Biosynthesis of vancomycin group antibiotics

1. R04578 (1,6,6-Trimethyl-2,7-dioxabicyclo[3.2.2]nonan-3-one<=>4,5-Dihydro-5,5-dimethyl-4-(3-oxobutyl)furan-2(3H)-one)
   1,6,6-Trimethyl-2,7-dioxabicyclo[3.2.2]nonan-3-one ⇌ 4,5-Dihydro-5,5-dimethyl-4-(3-oxobutyl)furan-2(3H)-one  (C 00001)
Subsystem: Monoterpenoid biosynthesis

1. R02948 ((S)-2-Acetolactate<=>(R)-Acetoin+CO2)
   (S)-2-Acetolactate ⇌ CO2 + (R)-Acetoin  (C 00001)
   Genes: lp_2030
2. R00226 ((S)-2-Acetolactate+CO2<=>2Pyruvate)
   CO2 + (S)-2-Acetolactate ⇌ 2 Pyruvate  (C 00001)
   Genes: lp_1005
Subsystem: C5-Branched dibasic acid metabolism

1. R00489 (L-Aspartate<=>beta-Alanine+CO2)
   L-Aspartate ⇌ CO2 + beta-Alanine  (C 00001)
   Genes: lp_0579 or lp_3420
Subsystem: beta-Alanine metabolism

1. R00228 (Acetaldehyde+CoA+NAD+<=>Acetyl-CoA+NADH+H+)
   Acetaldehyde + CoA + NAD+ ⇌ Acetyl-CoA + H+ + NADH  (C 00001)
   Genes: lp_0329
Subsystem: Dioxin degradation

1. R05098 (6-Hydroxyhexan-6-olide<=>Adipatesemialdehyde)
   6-Hydroxyhexan-6-olide ⇌ Adipate semialdehyde  (C 00001)
Subsystem: Caprolactam degradation